EMBL GEMs Peptoniphilus grossensis ph5: Methionine Metabolism
Organism: Peptoniphilus grossensis ph5
11 reactions and 7 genes.
The model file names no subsystems; reactions are grouped by the subsystem or pathway that their identifiers have in BiGG, VMH, KEGG or MetaCyc, so a group may be only a fragment of its pathway.

1. Homoserine O trans acetylase (HSERTA), EC 2.3.1.31
   Acetyl-CoA + L-Homoserine ⇌ CoA + O Acetyl L homoserine  (cytosol)
   Genes: HGPG_RS06260

2. O acetylhomoserine  thiol  lyase (AHSERL2), EC 2.5.1.49
   Hydrogen sulfide + O Acetyl L homoserine → Acetate + H+ + L-Homocysteine  (cytosol)
   Genes: HGPG_RS01970

3. Adenosylhomocysteinase (AHCi), EC 3.3.1.1
   S-Adenosyl-L-homocysteine + H2O ⇌ Adenosine + L-Homocysteine  (cytosol)

4. Homoserine O-succinyltransferase (HSST), EC 2.3.1.46
   L-Homoserine + Succinyl-CoA → CoA + O-Succinyl-L-homoserine  (cytosol)
   Genes: HGPG_RS06260

5. Cytosine 5 methyltransferase (CYTOM), EC 2.1.1.37
   S-Adenosyl-L-methionine + Cytosine ⇌ S-Adenosyl-L-homocysteine + H+ + 5-Methylcytosine  (cytosol)
   Genes: HGPG_RS00695

6. Methionine adenosyltransferase (METAT), EC 2.5.1.6
   ATP + H2O + L-Methionine → S-Adenosyl-L-methionine + Phosphate + Diphosphate  (cytosol)
   Genes: metK or HGPG_RS05895

7. Methionine g lyase (METGL), EC 4.4.1.11
   H2O + L-Methionine → 2-Oxobutanoate + Ammonium + Methanethiol  (cytosol)
   Genes: megL

8. Methionine oxidation (spontaneous) (METOX1s)
   Hydrogen peroxide + L-Methionine → H2O + L-Methionine Sulfoxide  (cytosol)
   Genes: none (spontaneous)

9. L-methionine-S-oxide reductase (METSOXR1), EC 1.8.4.14
   L-Methionine Sulfoxide + Reduced thioredoxin → H2O + L-Methionine + Oxidized thioredoxin  (cytosol)
   Genes: msrB

10. Methionine oxidation 2 (spontaneous) (METOX2s)
   Hydrogen peroxide + L-Methionine → H2O + L-methionine-R-sulfoxide  (cytosol)
   Genes: none (spontaneous)

11. L-methionine-R-sulfoxide reductase (METSOXR2), EC 1.8.4.14
   L-methionine-R-sulfoxide + Reduced thioredoxin → H2O + L-Methionine + Oxidized thioredoxin  (cytosol)
   Genes: msrB

Genes: HGPG_RS01970, HGPG_RS00695, HGPG_RS06260, metK, HGPG_RS05895, megL, msrB